Lactobacillus crispatus 2029 (Tjmoutinho/Lactobacillus): Fatty acid biosynthesis
Organism: Lactobacillus crispatus 2029
18 reactions and 5 genes.
The model file names no subsystems; reactions are grouped by the subsystem or pathway that their identifiers have in BiGG, VMH, KEGG or MetaCyc, so a group may be only a fragment of its pathway.

1. Dodecanoyl-[acyl-carrier protein]:malonyl-CoA C-acyltransferase(decarboxylating, oxoacyl- and enoyl-reducing), EC 1.3.1.9, 2.3.1.86
   NADH + 2 H+ + (2E)-Dodecenoyl-[acp] → NAD + Dodecanoyl-ACP  (cytosol)
   Genes: 1381118_._3_._peg_._1433

2. dodecanoyl-[acyl-carrier-protein]:malonyl-[acyl-carrier-protein] C-acyltransferase (decarboxylating), EC 2.3.1.179, 2.3.1.180, 2.3.1.41
   Dodecanoyl-ACP + Malonyl-acyl-carrierprotein- → CO2 + 3-oxotetradecanoyl-acp + ACP  (cytosol)
   Genes: (1381118_._3_._peg_._2464 or 1381118_._3_._peg_._2465) and 1381118_._3_._peg_._2460

3. [Acyl-carrier-protein] acetyltransferase
   CoA + H+ + hexadecanoyl-acp ⇌ Palmitoyl-CoA + ACP  (cytosol)
   Genes: 1381118_._3_._peg_._2462

4. Malonyl-CoA:[acyl-carrier-protein] S-malonyltransferase, EC 2.3.1.39, 2.3.1.85, 2.3.1.86
   H+ + Malonyl-CoA + ACP ⇌ CoA + Malonyl-acyl-carrierprotein-  (cytosol)
   Genes: 1381118_._3_._peg_._2462

5. butyryl-[acyl-carrier protein]:malonyl-[acyl-carrier-protein] C-acyltransferase (decarboxylating), EC 2.3.1.179, 2.3.1.180, 2.3.1.41
   Butyryl-ACP + Malonyl-acyl-carrierprotein- → CO2 + 3-Oxohexanoyl-[acp] + ACP  (cytosol)
   Genes: (1381118_._3_._peg_._2464 or 1381118_._3_._peg_._2465) and 1381118_._3_._peg_._2460

6. acetyl-CoA:[acyl-carrier-protein] S-acetyltransferase, EC 2.3.1.179, 2.3.1.180, 2.3.1.38
   Acetyl-CoA + ACP ⇌ CoA + Acetyl-ACP  (cytosol)
   Genes: (1381118_._3_._peg_._2464 or 1381118_._3_._peg_._2465) and 1381118_._3_._peg_._2460

7. Acyl-[acyl-carrier-protein]:malonyl-[acyl-carrier-protein] C-acyltransferase (decarboxylating), EC 2.3.1.179, 2.3.1.180, 2.3.1.41
   Malonyl-acyl-carrierprotein- + Acetyl-ACP → CO2 + Acetoacetyl-ACP + ACP  (cytosol)
   Genes: (1381118_._3_._peg_._2464 or 1381118_._3_._peg_._2465) and 1381118_._3_._peg_._2460

8. hexanoyl-[acyl-carrier protein]:malonyl-[acyl-carrier-protein] C-acyltransferase (decarboxylating), EC 2.3.1.179, 2.3.1.180, 2.3.1.41
   H+ + Hexanoyl-ACP + Malonyl-acyl-carrierprotein- → CO2 + 3-oxooctanoyl-acp + ACP  (cytosol)
   Genes: (1381118_._3_._peg_._2464 or 1381118_._3_._peg_._2465) and 1381118_._3_._peg_._2460

9. Decanoyl-[acyl-carrier protein]:malonyl-[acyl-carrier-protein] C-acyltransferase (decarboxylating), EC 2.3.1.179, 2.3.1.180, 2.3.1.41
   Decanoyl-ACP + Malonyl-acyl-carrierprotein- → CO2 + 3-oxododecanoyl-acp + ACP  (cytosol)
   Genes: (1381118_._3_._peg_._2464 or 1381118_._3_._peg_._2465) and 1381118_._3_._peg_._2460

10. Tetradecanoyl-[acyl-carrier protein]:malonyl-[acyl-carrier-protein] C-acyltransferase (decarboxylating), EC 2.3.1.179, 2.3.1.180, 2.3.1.41
   Myristoyl-ACP + Malonyl-acyl-carrierprotein- → CO2 + 3-oxohexadecanoyl-acp + ACP  (cytosol)
   Genes: (1381118_._3_._peg_._2464 or 1381118_._3_._peg_._2465) and 1381118_._3_._peg_._2460

11. Octanoyl-[acyl-carrier protein]:malonyl-[acyl-carrier-protein] C-acyltransferase (decarboxylating), EC 2.3.1.179, 2.3.1.180, 2.3.1.41
   Octanoyl-ACP + Malonyl-acyl-carrierprotein- → CO2 + 3-oxodecanoyl-acp + ACP  (cytosol)
   Genes: (1381118_._3_._peg_._2464 or 1381118_._3_._peg_._2465) and 1381118_._3_._peg_._2460

12. Decanoyl-[acyl-carrier protein]:malonyl-CoA C-acyltransferase(decarboxylating, oxoacyl- and enoyl-reducing), EC 1.3.1.9, 2.3.1.86
   NADH + 2 H+ + (2E)-Decenoyl-[acp] → NAD + Decanoyl-ACP  (cytosol)
   Genes: 1381118_._3_._peg_._1433

13. Butyryl-[acyl-carrier protein]:malonyl-CoA C-acyltransferase(decarboxylating, oxoacyl- and enoyl-reducing), EC 1.3.1.9, 2.3.1.86
   NADH + 2 H+ + But-2-enoyl-[acyl-carrier protein] → NAD + Butyryl-ACP  (cytosol)
   Genes: 1381118_._3_._peg_._1433

14. rxn07579, EC 1.3.1.-, 1.3.1.9
   NADH + H+ + (2E)-Octadecenoyl-[acp] ⇌ NAD + Stearoyl-[acyl-carrier protein]  (cytosol)
   Genes: 1381118_._3_._peg_._1433

15. Octanoyl-[acyl-carrier protein]:malonyl-CoA C-acyltransferase(decarboxylating, oxoacyl- and enoyl-reducing), EC 1.3.1.9, 2.3.1.86
   NADH + H+ + (2E)-Octenoyl-[acp] → NAD + Octanoyl-ACP  (cytosol)
   Genes: 1381118_._3_._peg_._1433

16. Hexadecanoyl-[acyl-carrier protein]:malonyl-CoA C-acyltransferase(decarboxylating, oxoacyl- and enoyl-reducing), EC 1.3.1.9, 2.3.1.86
   NADH + H+ + (2E)-Hexadecenoyl-[acp] → NAD + hexadecanoyl-acp  (cytosol)
   Genes: 1381118_._3_._peg_._1433

17. Tetradecanoyl-[acyl-carrier protein]:malonyl-CoA C-acyltransferase(decarboxylating, oxoacyl- and enoyl-reducing), EC 1.3.1.9, 2.3.1.86
   NADH + 2 H+ + (2E)-Tetradecenoyl-[acp] → NAD + Myristoyl-ACP  (cytosol)
   Genes: 1381118_._3_._peg_._1433

18. Hexanoyl-[acyl-carrier protein]:malonyl-CoA C-acyltransferase(decarboxylating, oxoacyl- and enoyl-reducing), EC 1.3.1.9, 2.3.1.86
   NADH + H+ + (2E)-Hexenoyl-[acp] → NAD + Hexanoyl-ACP  (cytosol)
   Genes: 1381118_._3_._peg_._1433

Genes: 1381118_._3_._peg_._2464, 1381118_._3_._peg_._2465, 1381118_._3_._peg_._2460, 1381118_._3_._peg_._1433, 1381118_._3_._peg_._2462